Inositol phosphate metabolism in Vibrio parahaemolyticus SNUVpS 1
Subsystem of AGORA2 Vibrio parahaemolyticus SNUVpS 1, a genome-scale metabolic model of Vibrio parahaemolyticus SNUVpS 1, version 2.01. It holds 10 reactions and 11 genes.

reaction | equation | compartment | EC | gene rule | PMID
HMR_6549: 1-Phosphatidyl-1D-Myo-Inositol-3, 4-Bisphosphate 4-Phosphohydrolase | H2O + 1-phosphatidyl-1D-myo-inositol 3,4-bisphosphate(5-) -> 1-phosphatidyl-1D-myo-inositol 3-phosphate(3-) + phosphate | cytosol | 3.1.3.66 | C748_RS0118600 | -
MI145PK: Inositol-1, 4, 5-Trisphosphate 3-Kinase | ATP + 1D-myo-inositol 1,4,5-trisphosphate(6-) -> ADP + H+ + 1D-myo-inositol 1,3,4,5-tetrakisphosphate(8-) | cytosol | - | WP_017448252.1 or C748_RS0110885 | -
MI1345PP: Inositol-1, 3, 4, 5-Trisphosphate 5-Phosphatase | H2O + 1D-myo-inositol 1,3,4,5-tetrakisphosphate(8-) -> 1D-myo-inositol 1,3,4-trisphosphate(6-) + phosphate | cytosol | - | WP_017449008.1 | -
MI145PP: Inositol-1, 4, 5-Trisphosphate 5-Phosphatase | H2O + 1D-myo-inositol 1,4,5-trisphosphate(6-) -> (1R,2R,3R,4R,5R,6S)-2,3,5,6-tetrahydroxy-4-(phosphonatooxy)cyclohexyl phosphate + phosphate | cytosol | - | WP_017449008.1 | -
MI1PP: Myo-Inositol 1-Phosphatase | H2O + 1D-myo-inositol 1-phosphate(2-) -> myo-inositol + phosphate | cytosol | 3.1.3.25 | C748_RS0116590 | -
MI34PP: Inositol-3, 4-Bisphosphate 4-Phosphatase | H2O + 1D-myo-Inositol 3,4-bisphosphate -> 1D-myo-inositol 3-phosphate(2-) + phosphate | cytosol | 3.1.3.66 | C748_RS0118600 | -
MI3PP: Myo-Inositol 3-Phosphatase | H2O + 1D-myo-inositol 3-phosphate(2-) -> myo-inositol + phosphate | cytosol | 3.1.3.25 | C748_RS0116590 | -
MI4PP: Myo-Inositol 4-Phosphatase | H2O + 1D-myo-inositol 4-phosphate(2-) -> myo-inositol + phosphate | cytosol | 3.1.3.25 | C748_RS0116590 | -
MINOHPPH: myo-Inositol-hexakisphosphate 6-phosphohydrolase | H2O + myo-inositol hexakisphosphate(12-) <-> myo-inositol 1,3,4,5,6-pentakisphosphate(10-) + phosphate | cytosol | - | C748_RS0105925 or C748_RS0100260 or WP_017447719.1 or C748_RS0108500 | -
PMIPPT: ATP:1-phosphatidyl-1D-myo-inositol-4-phosphate 5-phosphotransferase | ATP + 1-phosphatidyl-1D-myo-inositol 4-phosphate(3-) <-> ADP + H+ + phosphatidylinositol 4,5-bisphosphate | cytosol | - | WP_005483459.1 or WP_005381319.1 | -

Genes: C748_RS0118600, WP_017449008.1, WP_017448252.1, C748_RS0110885, C748_RS0116590, C748_RS0105925, C748_RS0100260, WP_017447719.1, C748_RS0108500, WP_005483459.1, WP_005381319.1